AGORA2 Bacillus cereus HuA4 10: Tryptophan metabolism
Organism: Bacillus cereus HuA4 10
22 reactions and 46 genes.

- 2 Acetyl-CoA <-> Acetoacetyl-CoA + Coenzyme A in the cytosol. Acetyl Coenzyme A C-Acetyltransferase (EC 2.3.1.9), encoded by IGC_RS01080 or (IGC_RS02575 or IGC_RS09850 or IGC_RS07690) or (WP_002112692.1 or IGC_RS07690 or IGC_RS09850 or WP_002128911.1 or WP_002146313.1 or IGC_RS02575 or WP_002144707.1).
- chorismate + L-glutamine -> anthranilate + L-glutamate + proton + Pyruvate in the cytosol. anthranilate synthase (EC 4.1.3.27), encoded by 1053206.3.4324_2.peg or 1053206.3.4325_1.peg.
- anthranilate + 5-Phospho-alpha-D-ribose 1-diphosphate -> Diphosphate + N-(5-Phospho-D-ribosyl)anthranilate in the cytosol. anthranilate phosphoribosyltransferase (EC 2.4.2.18), encoded by 1053206.3.4323_5.peg.
- N-(5-Phospho-D-ribosyl)anthranilate <-> 1-(2-Carboxyphenylamino)-1-deoxy-D-ribulose 5-phosphate in the cytosol. phosphoribosylanthranilate isomerase (EC 5.3.1.24), encoded by 1053206.3.4321_6.peg.
- 1-(2-Carboxyphenylamino)-1-deoxy-D-ribulose 5-phosphate + proton -> C-(3-Indolyl)-glycerol 3-phosphate + Carbon dioxide + Water in the cytosol. indole-3-glycerol-phosphate synthase (EC 4.1.1.48), encoded by 1053206.3.4322_9.peg.
- C-(3-Indolyl)-glycerol 3-phosphate + L-serine -> Glyceraldehyde 3-phosphate + Water + L-tryptophan in the cytosol. tryptophan synthase (indoleglycerol phosphate) (EC 4.2.1.20), encoded by 1053206.3.4319_10.peg or 1053206.3.4320_11.peg.
- C-(3-Indolyl)-glycerol 3-phosphate <-> Glyceraldehyde 3-phosphate + Indole in the cytosol. (1S,2R)-1-C-(indol-3-yl)glycerol 3-phosphate (EC 4.2.1.20), encoded by (IGC_RS20995 and IGC_RS21000) or IGC_RS05220.
- Indole + L-serine -> Water + L-tryptophan in the cytosol. tryptophan synthase (indole) (EC 4.2.1.122, 4.2.1.20), encoded by (IGC_RS21000 and IGC_RS20995) or IGC_RS05220.
- O2 + L-tryptophan -> Carbon dioxide + Water + Indole-3-acetamide in the cytosol. Tryptophan 2-monooxygenase (EC 1.13.12.3), encoded by IGC_RS17355 or IGC_RS17800.
- O2 + L-tryptophan -> N-formyl-L-kynurenine in the cytosol. L-Tryptophan:Oxygen 2, 3-Oxidoreductase (Decyclizing) (EC 1.13.11.11, 1.13.11.52), encoded by (IGC_RS13740 or WP_002147441.1) or (IGC_RS13740 or WP_002147441.1).
- N-formyl-L-kynurenine + Water -> L-kynurenine + Formate + proton in the cytosol. N-Formyl-L-Kynurenine Amidohydrolase (EC 3.5.1.9), encoded by IGC_RS13735.
- L-kynurenine + proton + Nicotinamide adenine dinucleotide phosphate - reduced + O2 -> Water + 3-hydroxy-L-kynurenine + Nicotinamide adenine dinucleotide phosphate in the cytosol. Kynurenine 3-Monooxygenase (EC 1.14.13.9), encoded by IGC_RS14475.
- Water + 3-hydroxy-L-kynurenine -> 3-hydroxyanthranilate + L-alanine in the cytosol. 3-Hydroxy-L-Kynurenine Hydrolase (EC 3.7.1.3), encoded by WP_002147439.1 or IGC_RS13730.
- 3-hydroxyanthranilate + O2 -> cis,cis-2-amino-3-(3-oxoprop-1-enyl)but-2-enedioate + proton in the cytosol. 3-Hydroxyanthranilate 3, 4-Dioxygenase (EC 1.13.11.6), encoded by (IGC_RS17095 or WP_002148508.1) or (IGC_RS17095 or WP_002148508.1).
- cis,cis-2-amino-3-(3-oxoprop-1-enyl)but-2-enedioate + proton -> 2-aminomuconate 6-semialdehyde(1-) + Carbon dioxide in the cytosol. Picolinic Acid Decarboxylase (EC 4.1.1.45), encoded by WP_002145259.1.
- cis,cis-2-amino-3-(3-oxoprop-1-enyl)but-2-enedioate -> Water + proton + quinolinate(2-) in the cytosol. Quinolinate Synthase (Eukaryotic), encoded by IGC_RS17095 or WP_002148508.1.
- 2 3-hydroxyanthranilate + 4 O2 -> Cinnavalininate + 2 Hydrogen peroxide + 4 proton + 2 superoxide in the cytosol. Catalase (EC 1.11.1.6), encoded by IGC_RS21490 or WP_002147007.1 or IGC_RS03745 or WP_002149880.1 or IGC_RS12385.
- chorismate + Ammonium -> anthranilate + Water + proton + Pyruvate in the cytosol. anthranilate synthase 2 (EC 4.1.3.27), encoded by (IGC_RS21020 and IGC_RS21025) or (WP_002148126.1 or IGC_RS15880).
- 5-(beta-Formylethyl)-4,6-dihydroxypicolinate + Water + Nicotinamide adenine dinucleotide phosphate <-> 5-(beta-Carboxyethyl)-4,6-dihydroxypicolinate + 2 proton + Nicotinamide adenine dinucleotide phosphate - reduced in the cytosol. 5-(2-Formylethyl)-4,6-dihydroxypicolinate: NADP+ Oxidoreductase, encoded by WP_002014577.1 or IGC_RS15450 or IGC_RS08825 or WP_002148015.1.
- 5-(beta-Formylethyl)-4,6-dihydroxypicolinate + Water + Nicotinamide adenine dinucleotide <-> 5-(beta-Carboxyethyl)-4,6-dihydroxypicolinate + 2 proton + Nicotinamide adenine dinucleotide - reduced in the cytosol. 5-(2-Formylethyl)-4,6-dihydroxypicolinate: NAD+ Oxidoreductase, encoded by WP_002148015.1 or IGC_RS08825 or IGC_RS15450 or WP_002014577.1.
- 3-Hydroxy-L-glutamate + proton <-> 4-Amino-3-hydroxybutanoate + Carbon dioxide in the cytosol. 3-Hydroxy-L-glutamate 1-carboxy-lyase, encoded by WP_002150105.1 or IGC_RS22155.
- 5-Methyltetrahydrofolate + Serotonin <-> 5-Methoxytryptamine + proton + 5,6,7,8-Tetrahydrofolate in the cytosol. serotonin O-methyltransferase, encoded by IGC_RS21165 or WP_002149803.1.